Nucleotide interconversion in Enterococcus faecium UAA725
Subsystem of AGORA2 Enterococcus faecium UAA725, a genome-scale metabolic model of Enterococcus faecium UAA725, version 2.01. It holds 57 reactions and 33 genes.

reaction | equation | compartment | EC | gene rule | PMID
ADK1: Adenylate Kinase | AMP + ATP <-> 2 ADP | cytosol | 2.7.4.3 | 1157463.3.109_17.peg or 1157463.3.1877_17.peg | -
ADK3: Adentylate Kinase (GTP) | AMP + GTP <-> ADP + GDP | cytosol | 2.7.4.10, 2.7.4.4 | 1157463.3.109_17.peg or 1157463.3.1877_17.peg | -
ADNCYC: Adenylate Cyclase | ATP -> 3,5-cyclic AMP(1-) + Diphosphate | cytosol | 4.6.1.1 | SKK_RS14405 or SKK_RS14405 | -
ADPRDP: ADPribose Diphosphatase | ADPribose + H2O -> AMP + 2 H+ + alpha-D-Ribose 5-phosphate | cytosol | 3.6.1.13 | SKK_RS11100 | -
BPNT: 3, 5-Bisphosphate Nucleotidase | H2O + adenosine 3,5-bismonophosphate(4-) -> AMP + phosphate | cytosol | 3.1.3.7, 3.1.3.97 | - | -
CYTDK1: ATPcytidine 5-Phosphotransferase | ATP + Cytidine -> ADP + CMP + H+ | cytosol | 2.7.1.213, 2.7.1.48 | SKK_RS09330 | -
CYTDK2: cytidine kinase (GTP) | Cytidine + GTP -> CMP + GDP + H+ | cytosol | 2.7.1.213, 2.7.1.48 | SKK_RS09330 | -
CYTK1: Cytidylate Kinase (CMP) | ATP + CMP <-> ADP + CDP | cytosol | 2.7.4.14, 2.7.4.25 | SKK_RS04780 | -
ADK5: adenylate kinase (CTP) | AMP + CTP <-> ADP + CDP | cytosol | - | 1157463.3.109_17.peg or 1157463.3.1877_17.peg | -
NDPK3: Nucleoside-Diphosphate Kinase (ATP:CDP) | ATP + CDP <-> ADP + CTP | cytosol | 2.7.4.6 | SKK_RS11560 | -
RNTR3: ribonucleoside-triphosphate reductase (CTP) | CTP + Reduced thioredoxin -> dCTP + H2O + Oxidized thioredoxin | cytosol | 1.17.4.2 | SKK_RS12075 | -
ADK8: adenylate kinase (dCTP) | AMP + dCTP <-> ADP + dCDP | cytosol | - | 1157463.3.109_17.peg or 1157463.3.1877_17.peg | -
CYTK2: Cytidylate Kinase (dCMP) | ATP + dCMP <-> ADP + dCDP | cytosol | 2.7.4.13, 2.7.4.14, 2.7.4.25 | SKK_RS04780 | -
NDPK7: Nucleoside-Diphosphate Kinase (ATP:dCDP) | ATP + dCDP <-> ADP + dCTP | cytosol | 2.7.4.6 | SKK_RS11560 | -
RNDR3: Ribonucleoside-Diphosphate Reductase (CDP) | CDP + Reduced thioredoxin -> dCDP + H2O + Oxidized thioredoxin | cytosol | 1.17.4.1 | SKK_RS14590 and SKK_RS14595 and SKK_RS11650 | -
DADNK: Deoxyadenosine Kinase | ATP + 2-deoxyadenosine -> ADP + dAMP(2-) + H+ | cytosol | 2.7.1.145, 2.7.1.74, 2.7.1.76 | (SKK_RS09590 or SKK_RS10495 or SKK_RS11520) and (SKK_RS11520 or SKK_RS10495 or SKK_RS09590) | -
r0345: ATP:AMP Phosphotransferase Ec:2.7.4.11 | ATP + dAMP(2-) <-> ADP + dADP | cytosol | 2.7.4.11 | SKK_RS03955 or SKK_RS08890 | -
ADK7: adenylate kinase (dATP) | AMP + dATP <-> ADP + dADP | cytosol | - | 1157463.3.109_17.peg or 1157463.3.1877_17.peg | -
GK2: guanylate kinase (GMPdATP) | dATP + GMP <-> dADP + GDP | cytosol | 2.7.4.8 | SKK_RS06305 or SKK_RS13980 | -
NDPK8: Nucleoside-Diphosphate Kinase (ATP:dADP) | ATP + dADP <-> ADP + dATP | cytosol | 2.7.4.6 | SKK_RS11560 | -
DURIK1: Deoxyuridine Kinase (ATP:Deoxyuridine) | ATP + Deoxyuridine -> ADP + dUMP + H+ | cytosol | 2.7.1.145, 2.7.1.21 | SKK_RS14980 | -
TMDS: Thymidylate Synthase | dUMP + 5,10-Methylenetetrahydrofolate -> 7,8-Dihydrofolate + dTMP | cytosol | 2.1.1.45 | 1157463.3.2055_20.peg | -
DTMPK: DTMP Kinase | ATP + dTMP -> ADP + dTDP | cytosol | 2.7.4.12, 2.7.4.13, 2.7.4.9 | SKK_RS12035 | -
ADK10: adenylate kinase (dTTP) | AMP + dTTP <-> ADP + dTDP | cytosol | - | 1157463.3.109_17.peg or 1157463.3.1877_17.peg | -
NDPK4: Nucleoside-Diphosphate Kinase (ATP:dTDP) | ATP + dTDP <-> ADP + dTTP | cytosol | 2.7.4.6 | SKK_RS11560 | -
DURIPP: Deoxyuridine Phosphorylase | Deoxyuridine + phosphate <-> 2-Deoxy-D-ribose 1-phosphate + uracil | cytosol | 2.4.2.1, 2.4.2.2, 2.4.2.3, 2.4.2.4 | (SKK_RS08735 or SKK_RS08740) or SKK_RS08695 | -
NDPK1: Nucleoside-Diphosphate Kinase (ATP:GDP) | ATP + GDP <-> ADP + GTP | cytosol | 2.7.4.6 | SKK_RS11560 | -
NDPK2: Nucleoside-Diphosphate Kinase (ATP:UDP) | ATP + UDP <-> ADP + UTP | cytosol | 2.7.4.6 | 1157463.3.621_16.peg | -
CTPS1: CTP Synthase (NH3) | ATP + Ammonium + UTP -> ADP + CTP + 2 H+ + phosphate | cytosol | 6.3.4.2 | SKK_RS11940 | -
CYTDK4: UTPcytidine 5-phosphotransferase | Cytidine + UTP -> CMP + H+ + UDP | cytosol | 2.7.1.48 | SKK_RS09330 | -
RNTR4: ribonucleoside-triphosphate reductase (UTP) | Reduced thioredoxin + UTP -> dUTP + H2O + Oxidized thioredoxin | cytosol | 1.17.4.2 | SKK_RS12075 | -
ADK11: adenylate kinase (dUTP) | AMP + dUTP <-> ADP + dUDP | cytosol | - | 1157463.3.109_17.peg or 1157463.3.1877_17.peg | -
NDPK6: Nucleoside-Diphosphate Kinase (ATP:dUDP) | ATP + dUDP <-> ADP + dUTP | cytosol | 2.7.4.6 | SKK_RS11560 | -
UTPATPT: Uridine triphosphate:AMP phosphotransferase | AMP + UTP <-> ADP + UDP | cytosol | 2.7.4.10 | 1157463.3.109_17.peg or 1157463.3.1877_17.peg | -
PUNP1: Purine-Nucleoside Phosphorylase (Adenosine) | Adenosine + phosphate <-> Adenine + alpha-D-Ribose 1-phosphate | cytosol | 2.4.2.1 | SKK_RS08735 or SKK_RS08740 | -
ADD: adenine deaminase | Adenine + H2O + H+ -> Hypoxanthine + Ammonium | cytosol | 3.5.4.2 | SKK_RS14210 | -
PUNP7: Purine-Nucleoside Phosphorylase (Xanthosine) | phosphate + xanthosine <-> alpha-D-Ribose 1-phosphate + Xanthine | cytosol | 2.4.2.-, 2.4.2.1 | SKK_RS08740 or SKK_RS08735 | -
RNDR1: Ribonucleoside-Diphosphate Reductase (ADP) | ADP + Reduced thioredoxin -> dADP + H2O + Oxidized thioredoxin | cytosol | 1.17.4.1 | SKK_RS14590 and SKK_RS14595 and SKK_RS11650 | -
RNDR2: Ribonucleoside-Diphosphate Reductase (GDP) | GDP + Reduced thioredoxin -> dGDP + H2O + Oxidized thioredoxin | cytosol | 1.17.4.1 | SKK_RS11650 and SKK_RS14595 and SKK_RS14590 | -
ADK9: adenylate kinase (dGTP) | AMP + dGTP <-> ADP + dGDP | cytosol | - | 1157463.3.109_17.peg or 1157463.3.1877_17.peg | -
DGK1: Deoxyguanylate Kinase (dGMP:ATP) | ATP + dGMP <-> ADP + dGDP | cytosol | 2.7.4.12, 2.7.4.13, 2.7.4.8 | SKK_RS13980 or SKK_RS06305 | -
NDPK5: Nucleoside-Diphosphate Kinase (ATP:dGDP) | ATP + dGDP <-> ADP + dGTP | cytosol | 2.7.4.6 | SKK_RS11560 | -
NTPTP1: Nucleoside triphosphate tripolyhydrolase | dGTP + H2O -> Deoxyguanosine + triphosphate(5-) | cytosol | 3.1.5.1 | SKK_RS16695 | -
r0456: ATP:Deoxyguanosine 5-Phosphotransferase | ATP + Deoxyguanosine -> ADP + dGMP + H+ | cytosol | 2.7.1.113 | (SKK_RS11520 or SKK_RS10495 or SKK_RS09590) and (SKK_RS11520 or SKK_RS10495 or SKK_RS09590) | -
ADK2: adenylate kinase (Inorganic triphosphate) | AMP + triphosphate(5-) <-> ADP + Diphosphate | cytosol | 2.7.4.3 | SKK_RS08890 or SKK_RS03955 | -
RNDR4: Ribonucleoside-Diphosphate Reductase (UDP) | Reduced thioredoxin + UDP -> dUDP + H2O + Oxidized thioredoxin | cytosol | 1.17.4.1 | SKK_RS14595 and SKK_RS11650 and SKK_RS14590 | -
RNTR1: ribonucleoside-triphosphate reductase (ATP) | ATP + Reduced thioredoxin -> dATP + H2O + Oxidized thioredoxin | cytosol | 1.17.4.2 | SKK_RS12075 | -
RNTR2: ribonucleoside-triphosphate reductase (GTP) | GTP + Reduced thioredoxin -> dGTP + H2O + Oxidized thioredoxin | cytosol | 1.17.4.2 | SKK_RS12075 | -
TMDK1: Thymidine Kinase (ATP:Thymidine) | ATP + Thymidine -> ADP + dTMP + H+ | cytosol | 2.7.1.145, 2.7.1.21 | SKK_RS14980 | -
URIDK1: uridylate kinase (UMP) | ATP + UMP -> ADP + UDP | cytosol | 2.7.4.22 | 1157463.3.2619_15.peg | -
ADSS: Adenylosuccinate Synthase | L-aspartate + GTP + IMP -> N6-(1,2-Dicarboxyethyl)-AMP + GDP + 2 H+ + phosphate | cytosol | 6.3.4.4 | 1157463.3.42.peg | -
CYTDK3: ITPcytidine 5-phosphotransferase | Cytidine + ITP(3-) -> CMP + H+ + IDP(3-) | cytosol | 2.7.4.14 | SKK_RS04780 | -
NDPK9: Nucleoside-Diphosphate Kinase (ATP:IDP) | ATP + IDP(3-) <-> ADP + ITP(3-) | cytosol | 2.7.4.6 | SKK_RS11560 | -
GK1: Guanylate Kinase (GMP:ATP) | ATP + GMP <-> ADP + GDP | cytosol | 2.7.4.8 | SKK_RS13980 or SKK_RS06305 | -
GMPR: GMP Reductase | GMP + 2 H+ + NADPH -> IMP + NADP+ + Ammonium | cytosol | 1.7.1.7 | 1157463.3.2154.peg | -
IMPD: IMP Dehydrogenase | H2O + IMP + NAD+ -> H+ + NADH + Xanthosine 5-phosphate | cytosol | 1.1.1.205 | 1157463.3.64_19.peg | -
GMPS2: GMP Synthase | ATP + L-glutamine + H2O + Xanthosine 5-phosphate -> AMP + L-glutamate + GMP + 2 H+ + Diphosphate | cytosol | 6.3.5.2 | 1157463.3.16_17.peg | -

Genes: SKK_RS14210, 1157463.3.109_17.peg, 1157463.3.1877_17.peg, SKK_RS08890, SKK_RS03955, SKK_RS14405, SKK_RS11100, 1157463.3.42.peg, SKK_RS11940, SKK_RS09330, SKK_RS04780, SKK_RS09590, SKK_RS10495, SKK_RS11520, SKK_RS13980, SKK_RS06305, SKK_RS12035, SKK_RS14980, SKK_RS08735, SKK_RS08740, SKK_RS08695, 1157463.3.2154.peg, 1157463.3.16_17.peg, 1157463.3.64_19.peg, SKK_RS11560, 1157463.3.621_16.peg, SKK_RS16695, SKK_RS14590, SKK_RS14595, SKK_RS11650, SKK_RS12075, 1157463.3.2055_20.peg, 1157463.3.2619_15.peg